# RNA polymerase - Bordetella pertussis 18323
KEGG pathway bper03020
Organism: Bordetella pertussis 18323 (Prokaryotes > Bacteria > Betaproteobacteria > Bordetella)
Projected from a reference pathway through KEGG orthologs, so not all of it need apply to this organism.
Class: Genetic Information Processing > Transcription

Genes:
  rpoB (BN118_0014): DNA-directed RNA polymerase beta chain [K03043; EC 2.7.7.6]
  rpoC (BN118_0015): DNA-directed RNA polymerase beta' chain [K03046; EC 2.7.7.6]
  rpoA (BN118_2983): DNA-directed RNA polymerase alpha chain [K03040; EC 2.7.7.6]
  rpoZ (BN118_1843): DNA-directed RNA polymerase omega chain [K03060; EC 2.7.7.6]
